Drug metabolism - other enzymes in an organism or community that the file does not name
Subsystem of buteonis_protein (tomstoten/bionetwork_project), a genome-scale metabolic model of an organism or community that the file does not name. It holds 6 reactions and 4 genes.
The model file names no subsystems; reactions are grouped by the subsystem or pathway that their identifiers have in BiGG, VMH, KEGG or MetaCyc, so a group may be only a fragment of its pathway.
Identifiers like mgly:NCTC10194_00234 are KEGG genes, often of other species, which seem to stand in for this genome's matching genes.

reaction | equation | compartment | EC | gene rule | PMID
ATP:5-fluorodeoxyuridine 5'-phosphotransferase | ATP + Floxuridine ⇌ 5-Fluorodeoxyuridine monophosphate + ADP + H+ | cytosol | 2.7.1.21 | mgly:NCTC10194_00234 | -
5'-deoxy-5-fluorocytidine aminohydrolase | 5'-Deoxy-5-fluorocytidine + H2O + H+ ⇌ Doxifluridine + NH3 | cytosol | 3.5.4.5 | mgly:NCTC10194_00424 | -
6-Methylthiopurine 5'-Monophosphate Ribonucleotide:Diphosphate Phospho-D-Ribosyltransferase | 6-Methylmercaptopurine + PRPP ⇌ 6-Methylthioinosine-5'-monophosphate + PPi + H+ | cytosol | 2.4.2.8 | mcas:AAW50_03030 | -
6-Thioinosine 5'-Monophosphate:Diphosphate Phospho-D-Ribosyltransferase | Mercaptopurine + PRPP ⇌ 6-Thioinosine 5'-monophosphate + PPi + H+ | cytosol | 2.4.2.8 | mcas:AAW50_03030 | -
6-thioinosine 5'-monophosphate:NAD+ oxidoreductase | H2O + NAD + 6-Thioinosine 5'-monophosphate ⇌ 6-Thioxanthine 5'-monophosphate + NADH + H+ | cytosol | 1.1.1.205 | fsi:Flexsi_1808 | -
6-Thioguanosine Monophosphate:Diphosphate Phospho-D-Ribosyltransferase | Thioguanine + PRPP ⇌ 6-Thioguanosine monophosphate + PPi + H+ | cytosol | 2.4.2.8 | mcas:AAW50_03030 | -